Lactobacillus_coryniformis_subsp_coryniformis_CECT_5711 (opencobra/cobratoolbox): Glycine, serine, alanine and threonine metabolism
Organism: Loigolactobacillus coryniformis
15 reactions and 25 genes.

- ATP + L-aspartate(1-) -> ADP + 4-Phospho-L-aspartate in the cytosol. aspartate kinase, irreversible, encoded by g.25201.CDS.2001 or g.25201.CDS.220.
- Nicotinamide adenine dinucleotide phosphate + hydrogenphosphate + L-Aspartate 4-semialdehyde <-> proton + Nicotinamide adenine dinucleotide phosphate - reduced + 4-Phospho-L-aspartate in the cytosol. aspartate-semialdehyde dehydrogenase (EC 1.2.1.11), encoded by g.25201.CDS.2193 or g.25201.CDS.2193.
- Nicotinamide adenine dinucleotide + Choline -> proton + Nicotinamide adenine dinucleotide - reduced + betaine aldehyde in the cytosol. choline dehydrogenase (EC 1.1.1, 1.1.1.1), encoded by g.25201.CDS.1895 or g.25201.CDS.1185 or g.25201.CDS.67 or g.25201.CDS.1462 or g.25201.CDS.2043 or g.25201.CDS.2814.
- Hydrogen sulfide + L-serine -> Water + L-cysteine in the cytosol. L-Serine hydro-lyase (adding homocysteine), encoded by g.25201.CDS.765.
- 5,6,7,8-Tetrahydrofolate + S-Aminomethyldihydrolipoylprotein -> Ammonium + Dihydrolipolprotein + 5,10-Methylenetetrahydrofolate in the cytosol. glycine cleavage complex (EC 2.1.2.10), encoded by g.25201.CDS.1442.
- 5,6,7,8-Tetrahydrofolate + L-serine <-> Water + Glycine + 5,10-Methylenetetrahydrofolate in the cytosol. glycine hydroxymethyltransferase, reversible (EC 2.1.2.1), encoded by g.25201.CDS.1348.
- proton + Nicotinamide adenine dinucleotide - reduced + 3-hydroxypyruvate <-> Nicotinamide adenine dinucleotide + D-glycerate in the cytosol. glycerate dehydrogenase, encoded by g.25201.CDS.609 or g.25201.CDS.609 or g.25201.CDS.609.
- proton + Nicotinamide adenine dinucleotide phosphate - reduced + 3-hydroxypyruvate <-> Nicotinamide adenine dinucleotide phosphate + D-glycerate in the cytosol. Glycerate dehydrogenase (NADP), encoded by g.25201.CDS.609 or g.25201.CDS.609.
- Nicotinamide adenine dinucleotide + L-homoserine <-> proton + Nicotinamide adenine dinucleotide - reduced + L-Aspartate 4-semialdehyde in the cytosol. homoserine dehydrogenase (NADH), encoded by g.25201.CDS.1336 or g.25201.CDS.1336.
- Nicotinamide adenine dinucleotide phosphate + L-homoserine <-> proton + Nicotinamide adenine dinucleotide phosphate - reduced + L-Aspartate 4-semialdehyde in the cytosol. homoserine dehydrogenase (NADPH) (EC 1.1.1.3), encoded by g.25201.CDS.1336 or g.25201.CDS.1336.
- ATP + L-homoserine -> proton + ADP + O-phosphonato-L-homoserine(2-) in the cytosol. homoserine kinase (EC 2.7.1.39), encoded by g.25201.CDS.1609 or g.25201.CDS.1303.
- Water + O-phosphonato-L-homoserine(2-) -> hydrogenphosphate + L-threonine in the cytosol. threonine synthase (EC 4.2.3.1), encoded by g.25201.CDS.533.
- L-threonine -> 2-Oxobutanoate + Ammonium in the cytosol. L-threonine deaminase (EC 4.3.1.19), encoded by g.25201.CDS.2422.
- Nicotinamide adenine dinucleotide + 3-Phospho-D-glycerate <-> proton + Nicotinamide adenine dinucleotide - reduced + 3-phosphonatooxypyruvate(3-) in the cytosol. 3-Phospho-D-glycerateNAD+ 2-oxidoreductase, encoded by g.25201.CDS.1064 or g.25201.CDS.2116 or g.25201.CDS.2149 or g.25201.CDS.2727 or g.25201.CDS.2340 or g.25201.CDS.2501.
- L-glutamate(1-) + 3-phosphonatooxypyruvate(3-) -> 2-Oxoglutarate + O-Phospho-L-serine in the cytosol. phosphoserine transaminase (EC 2.6.1.52), encoded by g.25201.CDS.1407.